sphingosine and sphingosine-1-phosphate metabolism in Lachnobacterium bovis NK4B19
Subsystem of Lachnobacterium_bovis_NK4B19_[LacbovNK4B19_FD]-draft (thh32/MiMiC2), a genome-scale metabolic model of Lachnobacterium bovis NK4B19. It holds 34 reactions and 1 gene.

reaction | equation | compartment | EC | gene rule | PMID
Butanoate:CoA ligase (AMP-forming) | ATP + CoA + Butyrate -> PPi + H+ + AMP + Butyryl-CoA | cytosol | 6.2.1.3 | - | -
Palmitate:CoA ligase (AMP-forming) | ATP + CoA + Palmitate -> PPi + H+ + AMP + Palmitoyl-CoA | cytosol | 6.2.1.3 | - | -
hexadecanal:NADP+ delta2-oxidoreductase | H+ + NADPH + 2-trans-Hexadecenal -> NADP + Hexadecanal | cytosol | 1.3.1.27 | scaffold00001_116874_115339 | -
FACOAL140(ISO) | ATP + CoA + fa1 -> PPi + AMP + fa1coa | cytosol | 6.2.1.3 | - | -
FACOAL150(anteiso) | ATP + CoA + fa4 -> PPi + AMP + fa4coa | cytosol | 6.2.1.3 | - | -
FACOAL150(ISO) | ATP + CoA + fa3 -> PPi + AMP + fa3coa | cytosol | 6.2.1.3 | - | -
FACOAL160(ISO) | ATP + CoA + fa6 -> PPi + AMP + fa6coa | cytosol | 6.2.1.3 | - | -
FACOAL170(anteiso) | ATP + CoA + fa12 -> PPi + AMP + fa12coa | cytosol | 6.2.1.3 | - | -
FACOAL170(ISO) | ATP + CoA + fa11 -> PPi + AMP + fa11coa | cytosol | 6.2.1.3 | - | -
acyl-coenzyme A ligase | ATP + CoA + Myristic acid -> PPi + H+ + AMP + Myristoyl-CoA | cytosol | 6.2.1.3 | - | -
fatty-acid-CoA ligase (decanoate transport via vectoral Co-A coupling) | ATP [cytosol] + CoA [cytosol] + H+ [extracellular space] + Decanoate [extracellular space] -> PPi [cytosol] + 2 H+ [cytosol] + AMP [cytosol] + Decanoyl-CoA [cytosol] | several | 6.2.1.3 | - | -
fatty-acid-CoA ligase (dodecanoate transport via vectoral Co-A coupling) | ATP [cytosol] + CoA [cytosol] + H+ [extracellular space] + ddca [extracellular space] -> PPi [cytosol] + 2 H+ [cytosol] + AMP [cytosol] + Lauroyl-CoA [cytosol] | several | 6.2.1.3 | - | -
fatty-acid-CoA ligase (tetradecanoate transport via vectoral Co-A coupling) | ATP [cytosol] + CoA [cytosol] + H+ [extracellular space] + Myristic acid [extracellular space] -> PPi [cytosol] + 2 H+ [cytosol] + AMP [cytosol] + Myristoyl-CoA [cytosol] | several | 6.2.1.3 | - | -
fatty-acid-CoA ligase (tetradecenoate transport via vectoral Co-A coupling) | ATP [cytosol] + CoA [cytosol] + H+ [extracellular space] + tetradecenoate [extracellular space] -> PPi [cytosol] + H+ [cytosol] + AMP [cytosol] + Tetradecenoyl-CoA [cytosol] | several | 6.2.1.3 | - | -
fatty-acid-CoA ligase (hexadecanoate transport via vectoral Co-A coupling) | ATP [cytosol] + CoA [cytosol] + H+ [extracellular space] + Palmitate [extracellular space] -> PPi [cytosol] + 2 H+ [cytosol] + AMP [cytosol] + Palmitoyl-CoA [cytosol] | several | 6.2.1.3 | - | -
fatty-acid-CoA ligase (hexadecenoate transport via vectoral Co-A coupling) | ATP [cytosol] + CoA [cytosol] + H+ [extracellular space] + hexadecenoate [extracellular space] -> PPi [cytosol] + H+ [cytosol] + AMP [cytosol] + Hexadecenoyl-CoA [cytosol] | several | 6.2.1.3 | - | -
fatty-acid-CoA ligase (octadecanoate transport via vectoral Co-A coupling) | ATP [cytosol] + CoA [cytosol] + H+ [extracellular space] + ocdca [extracellular space] -> PPi [cytosol] + 2 H+ [cytosol] + AMP [cytosol] + strcoa [cytosol] | several | 6.2.1.3 | - | -
fatty-acid-CoA ligase (octadecenoate transport via vectoral Co-A coupling) | ATP [cytosol] + CoA [cytosol] + H+ [extracellular space] + octadecenoate [extracellular space] -> PPi [cytosol] + H+ [cytosol] + AMP [cytosol] + Octadecenoyl-CoA [cytosol] | several | 6.2.1.3 | - | -
fatty-acid-CoA ligase (hexanoate transport via vectoral Co-A coupling) | ATP [cytosol] + CoA [cytosol] + H+ [extracellular space] + Hexanoate [extracellular space] -> PPi [cytosol] + 2 H+ [cytosol] + AMP [cytosol] + Hexanoyl-CoA [cytosol] | several | 6.2.1.3 | - | -
fatty-acid-CoA ligase (octanoate transport via vectoral Co-A coupling) | ATP [cytosol] + CoA [cytosol] + H+ [extracellular space] + octanoate [extracellular space] -> PPi [cytosol] + 2 H+ [cytosol] + AMP [cytosol] + Octanoyl-CoA [cytosol] | several | 6.2.1.3 | - | -
octanoyl-CoA ligase | ATP + CoA + octanoate -> PPi + H+ + AMP + Octanoyl-CoA | cytosol | 6.2.1.3 | - | -
fatty-acid--CoA ligase (octadecynoate) | ATP + CoA + octadecynoate -> PPi + AMP + Octadecynoyl-CoA | cytosol | 6.2.1.3 | - | -
acyl-coenzyme A ligase | ATP + CoA + ocdca -> PPi + H+ + AMP + strcoa | cytosol | 6.2.1.3 | - | -
acyl-coenzyme A ligase | ATP + CoA + ddca -> PPi + H+ + AMP + Lauroyl-CoA | cytosol | 6.2.1.3 | - | -
fatty-acid--CoA ligase (decanoate), peroxisomal | ATP + CoA + Decanoate -> PPi + H+ + AMP + Decanoyl-CoA | cytosol | 6.2.1.3 | - | -
fatty-acid--CoA ligase (Iso-C16:1) | ATP + CoA + Fatty acid (Iso-C16:1) <-> PPi + H+ + AMP + Iso-C16:1 CoA | cytosol | 6.2.1.3 | - | -
fatty-acid--CoA ligase (anteiso-C17:1) | ATP + CoA + Fatty acid (Anteiso-C17:1) <-> PPi + H+ + AMP + Anteiso-C17:1 CoA | cytosol | 6.2.1.3 | - | -
fatty-acid--CoA ligase (Iso-C17:1) | ATP + CoA + Fatty acid (Iso-C17:1) <-> PPi + H+ + AMP + Iso-C17:1 CoA | cytosol | 6.2.1.3 | - | -
fatty-acid--CoA ligase (Iso-C14:0) | ATP + CoA + fa1 -> PPi + AMP + Iso-C14:0 CoA | cytosol | 6.2.1.3 | - | -
fatty-acid--CoA ligase (anteiso-C15:0) | ATP + CoA + fa4 -> PPi + AMP + Anteiso-C15:0 CoA | cytosol | 6.2.1.3 | - | -
fatty-acid--CoA ligase (Iso-C15:0) | ATP + CoA + fa3 -> PPi + AMP + Iso-C15:0 CoA | cytosol | 6.2.1.3 | - | -
fatty-acid--CoA ligase (Iso-C16:0) | ATP + CoA + fa6 -> PPi + AMP + Iso-C16:0 CoA | cytosol | 6.2.1.3 | - | -
fatty-acid--CoA ligase (Iso-C17:0) | ATP + CoA + fa11 -> PPi + AMP + Iso-C17:0 CoA | cytosol | 6.2.1.3 | - | -
acyl coa transferase (c18:1(c9)) | ATP + CoA + Oleate -> PPi + H+ + AMP + cis-octadec-9-enoyl-coa | cytosol | 6.2.1.3 | - | -